One subsystem of Path2Models BMID000000140516, a genome-scale metabolic model of Cellvibrio gilvus (strain ATCC 13127 / NRRL B-14078): 1 reaction and 1 gene.
The model assigns no subsystems; reactions are grouped by the KEGG pathway of their KEGG reaction, so a group may be only a fragment of its pathway. Arrows are two-way because the pipeline did not curate directions.

1. Acetyl-CoA:acetyl-CoA C-acetyltransferase, EC 2.3.1.16, 2.3.1.9
   CoA + acetoacetyl-CoA(4-) ⇌ 2 acetyl-CoA(4-)  (intracellular)
   Genes: Celgi_2731

Subsystem: Synthesis and degradation of ketone bodies